Reactions with no subsystem in an organism or community that the file does not name (part 3 of 3)
Subsystem of S94_minglc_871_04-11-2021 (andreas-wagner-uzh/community-assembly-2022), a genome-scale metabolic model of an organism or community that the file does not name. It holds 746 reactions.

reaction | equation | compartment | EC | gene rule | PMID
ijo1366_ECOLI_1030_UHGADA | H2O + u3aga => Acetate + u3hga | cytosol | - | - | -
ijo1366_ECOLI_232_3OAR60 | NADPH + H+ + 3-Oxohexanoyl-[acp] <=> NADP + 3hhexACP | cytosol | - | - | -
ijo1366_ECOLI_203_3HAD60 | 3hhexACP => H2O + thex2eACP | cytosol | - | - | -
ijo1366_ECOLI_901_EAR60x | NADH + H+ + thex2eACP => NAD + Hexanoyl-ACP | cytosol | - | - | -
ijo1366_ECOLI_296_G1PACT | Acetyl-CoA + gam1p => CoA + H+ + acgam1p | cytosol | - | - | -
ijo1366_ECOLI_314_UAGDP | UTP + H+ + acgam1p => PPi + uacgam | cytosol | - | - | -
ijo1366_ECOLI_1119_UAGCVT | uacgam + Phosphoenolpyruvate => Phosphate + uaccg | cytosol | - | - | -
ijo1366_ECOLI_920_UAPGR | NADPH + H+ + uaccg => NADP + uamr | cytosol | - | - | -
ijo1366_ECOLI_724_DXPRIi | NADPH + H+ + dxyl5p => NADP + 2me4p | cytosol | - | - | -
ijo1366_ECOLI_728_TKT2 | D-Xylulose5-phosphate + D-Erythrose4-phosphate <=> D-fructose-6-phosphate + DL-Glyceraldehyde 3-phosphate | cytosol | - | - | -
ijo1366_ECOLI_392_ALLULPE | Allulose 6-phosphate <=> D-fructose-6-phosphate | cytosol | - | - | -
ijo1366_ECOLI_785_G6PDH2r | NADP + D-glucose-6-phosphate <=> NADPH + H+ + 6pgl | cytosol | - | - | -
Pyranose:oxygen 2-oxidoreductase | O2 + D-Glucose <=> H2O2 + 2-Dehydro-D-glucose | cytosol | - | - | -
rxn02841 | O2 + 2-Dehydro-D-glucose <=> H2O2 + 2-Dehydro-D-glucono-1,5-lactone | cytosol | - | - | -
D-Glucose:NAD+ 1-oxidoreductase | NAD + D-Glucose <=> NADH + H+ + Gluconolactone | cytosol | - | - | -
SUF Cysteine desulfuration | L-Cysteine + SufSE sulfur acceptor complex => L-Alanine + SufSE with bound sulfur | cytosol | - | - | -
SUF [2Fe-2S] Synthesis | H2O + ATP + 2 Fe2+ + fadh2 + SufBCD scaffold complex + 2 SufSE with bound sulfur => ADP + Phosphate + FAD + 7 H+ + SufBCD with bound [2Fe-2S] cluster + 2 SufSE sulfur acceptor complex | cytosol | - | - | -
ijo1366_ECOLI_454_CBMKr | ATP + CO2 + NH3 <=> ADP + 2 H+ + cbp | cytosol | - | - | -
ijo1366_ECOLI_437_ASPCT | L-Aspartate + cbp => Phosphate + H+ + cbasp | cytosol | - | - | -
ijo1366_ECOLI_694_DHORTS | H2O + dhor-S <=> H+ + cbasp | cytosol | - | - | -
ijo1366_ECOLI_1091_MNNH | mana => H2O + 2ddglcn | cytosol | - | - | -
ECOLI_749_FEOXAMR1 | fadh2 + 2 Generic ferrioxamine-Fe-III => FAD + 2 Fe2+ + 2 H+ + 2 feoxam-un | cytosol | - | - | -
ijo1366_ECOLI_739_ACOAD2f | FAD + hxcoa <=> fadh2 + hx2coa | cytosol | - | - | -
ijo1366_ECOLI_544_PPKr | ATP + Phosphate <=> ADP + PPi | cytosol | - | - | -
ECOLI_1031_UDCPDP | H2O + C03543 => Phosphate + H+ + Undecaprenylphosphate | cytosol | - | - | -
ijo1366_ECOLI_1160_UPLA4FNT | Undecaprenylphosphate + Uridine 5''-diphospho-{beta}-4-deoxy-4-formamido-L-arabinose => udp + Undecaprenyl phosphate-4-amino-4-formyl-L-arabinose | cytosol | - | - | -
ijo1366_ECOLI_1032_UPLA4FNF | H2O + Undecaprenyl phosphate-4-amino-4-formyl-L-arabinose => for + Undecaprenyl phosphate-4-amino-4-deoxy-L-arabinose | cytosol | - | - | -
ijo1366_ECOLI_176_LPLIPAL2A141 | 2-tetradec-7-enoyl-sn-glycerol 3-phosphate + H2O => 2 H+ + Glycerol-3-phosphate + Tetradecenoate (n-C14:1) | cytosol | - | - | -
sn-glycerol-3-phosphate:NADP+ 1-oxidoreductase | NADP + Glycerol-3-phosphate <=> NADPH + H+ + Glyceraldehyde3-phosphate | cytosol | - | - | -
ijo1366_ECOLI_840_G3PAT180 | Glycerol-3-phosphate + Octadecanoyl-ACP (n-C18:0ACP) => 1-octadecanoyl-sn-glycerol 3-phosphate + ACP | cytosol | - | - | -
ijo1366_ECOLI_87_2AGPEAT141 | 2-Acyl-sn-glycero-3-phosphoethanolamine (n-C14:1) + ATP + Tetradecenoate (n-C14:1) => PPi + AMP + Phosphatidylethanolamine (ditetradec-7-enoyl, n-C14:1) | cytosol | - | - | -
ijo1366_ECOLI_976_NMNN | H2O + Nicotinamide ribonucleotide => H+ + ribose-5-phosphate + Nicotinamide | cytosol | - | - | -
ADP:D-ribose-5-phosphate adenylyltransferase | ADP + ribose-5-phosphate <=> Phosphate + adprib | cytosol | - | - | -
ijo1366_ECOLI_1133_RPI | ribose-5-phosphate <=> ru5p-D | cytosol | - | - | -
ijo1366_ECOLI_1139_RPE | ru5p-D <=> D-Xylulose5-phosphate | cytosol | - | - | -
ijo1366_ECOLI_1137_DB4PS | ru5p-D => for + H+ + db4p | cytosol | - | - | -
ijo1366_ECOLI_261_RBFSa | 4r5au + db4p => 2 H2O + Phosphate + dmlz | cytosol | - | - | -
ijo1366_ECOLI_19_RBFSb | 2 dmlz => Riboflavin + 4r5au | cytosol | - | - | -
ijo1366_ECOLI_1111_MTRPOX | H2O + O2 + Nmtrp => H2O2 + Formaldehyde + L-Tryptophan | cytosol | - | - | -
2-Hydroxy-2-isopropylbutanedioate formaldehyde-lyase | 2dhp <=> Formaldehyde + 3mob | cytosol | - | - | -
ijo1366_ECOLI_607_PSSA180 | L-Serine + CDP-1,2-dioctadecanoylglycerol => CMP + H+ + Phosphatidylserine (dioctadecanoyl, n-C18:0) | cytosol | - | - | -
Cinchoninone epimerase | Cinchonidinone <=> Cinchoninone | cytosol | - | - | -
ijo1366_ECOLI_939_HKNDDH | H2O + hkndd => Succinate + H+ + op4en | cytosol | - | - | -
ijo1366_ECOLI_49_DAGK141 | 1,2-Diacyl-sn-glycerol (ditetradec-7-enoyl, n-C14:1) + ATP => ADP + H+ + 1,2-ditetradec-7-enoyl-sn-glycerol 3-phosphate | cytosol | - | - | -
ijo1366_ECOLI_862_GTPCI | H2O + GTP => for + H+ + ahdt | cytosol | - | - | -
ijo1366_ECOLI_355_HEPT1 | lipa + adphep-LD => ADP + H+ + Heptosyl-kdo2-lipidA | cytosol | - | - | -
ECOLI_186_HACD1i | NAD + 3hbcoa => NADH + H+ + aacoa | cytosol | - | - | -
4a-hydroxytetrahydrobiopterin hydro-lyase | 4a-Hydroxytetrahydrobiopterin <=> H2O + Dihydrobiopterin | cytosol | - | - | -
ijo1366_ECOLI_636_CRNCBCT | crn + Crotonobetainyl-CoA <=> 4-(Trimethylammonio)but-2-enoate + L-Carnitinyl-CoA | cytosol | - | - | -
L-Carnitine hydro-lyase | H+ + crn <=> H2O + 4-(Trimethylammonio)but-2-enoate | cytosol | - | - | -
ijo1366_ECOLI_483_FCLK | ATP + fcl-L => ADP + H+ + fc1p | cytosol | - | - | -
ijo1366_ECOLI_321_ACONTb | H2O + acon-C <=> icit | cytosol | - | - | -
ijo1366_ECOLI_1056_ICL | icit => Succinate + glx | cytosol | - | - | -
sarcosine:oxygen oxidoreductase (deaminating) | H2O + O2 + sarcs <=> H2O2 + glx + Methanamine | cytosol | - | - | -
ijo1366_ECOLI_28_GLXCL | 2 glx + H+ => CO2 + 2h3oppan | cytosol | - | - | -
Ferroxamine reductase | fadh2 + 2 Generic ferrioxamine-Fe-III => FAD + 2 Fe2+ + 2 H+ + 2 feoxam-un | cytosol | - | - | -
ijo1366_ECOLI_970_SSALx | H2O + NAD + 4-Oxobutanoate => NADH + Succinate + 2 H+ | cytosol | - | - | -
ijo1366_ECOLI_876_HPYRRy | NADPH + H+ + hpyr => NADP + glyc-R | cytosol | - | - | -
ijo1366_ECOLI_510_GLYCK | ATP + glyc-R => ADP + H+ + 3pg | cytosol | - | - | -
ijo1366_ECOLI_172_PGM | 2pg <=> 3pg | cytosol | - | - | -
(R,R)-Tartrate carboxy-lyase | tartr-L <=> CO2 + glyc-R | cytosol | - | - | -
D-Glycerate-2-phosphate phosphohydrolase | H2O + 2pg <=> Phosphate + glyc-R | cytosol | - | - | -
ijo1366_ECOLI_509_GLYCK2 | ATP + glyc-R => ADP + H+ + 2pg | cytosol | - | - | -
ijo1366_ECOLI_173_ENO | 2pg <=> H2O + Phosphoenolpyruvate | cytosol | - | - | -
ijo1366_ECOLI_727_DDPA | H2O + Phosphoenolpyruvate + D-Erythrose4-phosphate => Phosphate + 2dda7p | cytosol | - | - | -
ijo1366_ECOLI_126_DHQS | 2dda7p => Phosphate + 3dhq | cytosol | - | - | -
ijo1366_ECOLI_183_DHQTi | 3dhq => H2O + 3dhsk | cytosol | - | - | -
ijo1366_ECOLI_631_PPC | H2O + CO2 + Phosphoenolpyruvate => Phosphate + Oxaloacetate + H+ | cytosol | - | - | -
ijo1366_ECOLI_1118_PSCVT | Phosphoenolpyruvate + skm5p <=> Phosphate + 3psme | cytosol | - | - | -
ijo1366_ECOLI_244_CHORS | 3psme => Phosphate + chor | cytosol | - | - | -
ijo1366_ECOLI_617_CHRPL | chor => Pyruvate + 4hbz | cytosol | - | - | -
ijo1366_ECOLI_619_CHORM | chor => pphn | cytosol | - | - | -
ijo1366_ECOLI_924_PPNDH | H+ + pphn => H2O + CO2 + phpyr | cytosol | - | - | -
rxn04409 | Liquiritigenin <=> 2 H+ + Daidzein | cytosol | - | - | -
ijo1366_ECOLI_895_EAR181x | NADH + H+ + Trans-3-cis-11-vacceoyl-[acyl-carrier protein] => NAD + Cis-octadec-11-enoyl-[acyl-carrier protein] (n-C18:1) | cytosol | - | - | -
3-aminoacrylate hydrolase | 3-Aminoacrylate + H2O + H+ => 3-Oxopropanoate + NH3 | cytosol | - | - | -
ijo1366_ECOLI_1017_FACOAE180 | H2O + stcoa => CoA + H+ + ocdca | cytosol | - | - | -
ijo1366_ECOLI_711_AADDGT | DTDP-4-acetamido-4,6-dideoxy-D-galactose + Undecaprenyl-diphospho-N-acetylglucosamine-N-acetylmannosaminuronate => H+ + dTDP + Undecaprenyl-diphospho N-acetylglucosamine-N-acetylmannosaminuronate-N-acetamido-4,6-dideoxy-D-galactose | cytosol | - | - | -
ijo1366_ECOLI_475_NDPK4 | ATP + dTDP <=> ADP + TTP | cytosol | - | - | -
ijo1366_ECOLI_719_NTPP7 | H2O + TTP => PPi + H+ + dtmp | cytosol | - | - | -
ijo1366_ECOLI_476_DTMPK | ATP + dtmp <=> ADP + dTDP | cytosol | - | - | -
dTTP:alpha-D-galactose-1-phosphate thymidylyltransferase | gal1p + TTP <=> PPi + dTDP-galactose | cytosol | - | - | -
NADPH:hydrogen-peroxide oxidoreductase | NADPH + H2O2 + H+ => 2 H2O + NADP | cytosol | - | - | -
taxifolin,NADPH:oxygen oxidoreductase (8-hydroxylating) | NADPH + O2 + H+ + Taxifolin <=> H2O + NADP + 2,3-Dihydrogossypetin | cytosol | - | - | -
ijo1366_ECOLI_794_GUI2 | galur <=> tagur | cytosol | - | - | -
ijo1366_ECOLI_1027_TRE6PP | H2O + tre6p => Phosphate + tre | cytosol | - | - | -
ijo1366_ECOLI_1025_TREH | H2O + tre => 2 D-Glucose | cytosol | - | - | -
ijo1366_ECOLI_1135_RMPA | rml1p <=> Glycerone-phosphate + lald-L | cytosol | - | - | -
Sedoheptulose 1,7-bisphosphate D-glyceraldehyde-3-phosphate-lyase | s17bp <=> Glycerone-phosphate + D-Erythrose4-phosphate | cytosol | - | - | -
ijo1366_ECOLI_687_MGSA | Glycerone-phosphate => Phosphate + mthgxl | cytosol | - | - | -
ijo1366_ECOLI_964_GLYOX3 | H2O + mthgxl => H+ + lac-D | cytosol | - | - | -
ijo1366_ECOLI_726_E4PD | H2O + NAD + D-Erythrose4-phosphate <=> NADH + 2 H+ + 4per | cytosol | - | - | -
ijo1366_ECOLI_258_PERD | NAD + 4per <=> NADH + H+ + ohpb | cytosol | - | - | -
Cholest-5-ene-3beta,7alpha-diol:NAD+ 3-oxidoreductase | NADP + 7alpha-Hydroxycholesterol <=> NADPH + H+ + 7alpha-Hydroxycholest-4-en-3-one | cytosol | - | - | -
choline oxidase | H2O + 2 O2 + chol <=> 2 H2O2 + H+ + glyb | cytosol | - | - | -
Ethanolamine:oxygen oxidoreductase (deaminating) | H2O + O2 + etha <=> NH3 + H2O2 + gcald | cytosol | - | - | -
Dihydroneopterin aldolase reversible | dhnpt <=> 6-hydroxymethyl dihydropterin + gcald | cytosol | - | - | -
ijo1366_ECOLI_492_GALKr | ATP + gal <=> ADP + H+ + gal1p | cytosol | - | - | -
ijo1366_ECOLI_209_3HAD180 | (R)-3-Hydroxyoctadecanoyl-[acyl-carrier protein] => H2O + Trans-octadec-2-enoyl-[acyl-carrier protein] | cytosol | - | - | -
ijo1366_ECOLI_917_EAR180y | NADPH + H+ + Trans-octadec-2-enoyl-[acyl-carrier protein] => NADP + Octadecanoyl-ACP (n-C18:0ACP) | cytosol | - | - | -
ECOLI_449_CBIAT | ATP + H+ + cbi <=> C03279 + adocbi | cytosol | - | - | -
ECOLI_546_PPK2r | ATP + PPi <=> ADP + C03279 | cytosol | - | - | -
ECOLI_1007_PPA2 | H2O + C03279 => Phosphate + PPi + H+ | cytosol | - | - | -
ijo1366_ECOLI_459_ACCOAL | ATP + CoA + ppa => ADP + Phosphate + Propionyl-CoA | cytosol | - | - | -
2-Methylpropanoyl-CoA CoA-carbonylmutase | Isobutyryl-CoA <=> btcoa | cytosol | - | - | -
Glycerol hydro-lyase | glyc => H2O + Lactaldehyde | cytosol | - | - | -
5,6alpha-epoxy-5alpha-cholestan-3beta-ol hydrolase | H2O + Cholesterol-5alpha,6alpha-epoxide <=> 3beta,5alpha,6beta-Cholestanetriol | cytosol | - | - | -
ijo1366_ECOLI_809_GGGABAH | H2O + Gamma-glutamyl-gamma aminobutyric acid => L-Glutamate + 4abut | cytosol | - | - | -
ijo1366_R00829 | CoA + oxadpcoa => Acetyl-CoA + Succinyl-CoA | cytosol | - | - | -
ijo1366_ECOLI_115_LPLIPAL2G161 | 2-Acyl-sn-glycero-3-phosphoglycerol (n-C16:1) + H2O => H+ + Glycerophosphoglycerol + Hexadecenoate (n-C16:1) | cytosol | - | - | -
ijo1366_ECOLI_566_TMDK1 | ATP + thymd => ADP + H+ + dtmp | cytosol | - | - | -
ijo1366_ECOLI_765_FDMO6 | O2 + Reduced FMN + Sulfoacetate => H2O + glx + fmn + H+ + Sulfite | cytosol | - | - | -
ijo1366_ECOLI_486_FMNAT | ATP + fmn + H+ => PPi + FAD | cytosol | - | - | -
Acylphosphatase (C18:1) | H2O + Octadecanoyl-phosphate (n-C18:1) => Phosphate + 2 H+ + Octadecenoate (n-C18:1) | cytosol | - | - | -
ijo1366_ECOLI_120_2AGPGAT181 | 2-Acyl-sn-glycero-3-phosphoglycerol (n-C18:1) + ATP + Octadecenoate (n-C18:1) => PPi + AMP + Phosphatidylglycerol (dioctadec-11-enoyl, n-C18:1) | cytosol | - | - | -
ijo1366_ECOLI_99_2AGPEAT181 | 2-Acyl-sn-glycero-3-phosphoethanolamine (n-C18:1) + ATP + Octadecenoate (n-C18:1) => PPi + AMP + Phosphatidylethanolamine (dioctadec-11-enoyl, n-C18:1) | cytosol | - | - | -
ijo1366_ECOLI_561_SHKK | ATP + skm => ADP + H+ + skm5p | cytosol | - | - | -
ijo1366_ECOLI_136_DPR | NADPH + H+ + 2dhp => NADP + pant-R | cytosol | - | - | -
ijo1366_ECOLI_378_PANTS | ATP + ala-B + pant-R => PPi + AMP + H+ + pnto-R | cytosol | - | - | -
ijo1366_ECOLI_545_PNTK | ATP + pnto-R => ADP + H+ + 4-phosphopantothenate | cytosol | - | - | -
ECOLI_1113_ODECOAI | Octadecenoyl-CoA (n-C18:1CoA) => Trans-Octadec-2-enoyl-CoA | cytosol | - | - | -
ijo1366_ECOLI_490_FRULYSK | ATP + Fructoselysine => ADP + H+ + Fructoselysine Phosphate | cytosol | - | - | -
ijo1366_ECOLI_664_NTD6 | H2O + damp => Phosphate + dad-2 | cytosol | - | - | -
ijo1366_ECOLI_629_CMPN | H2O + CMP => ribose-5-phosphate + csn | cytosol | - | - | -
ijo1366_ECOLI_639_CSND | H2O + H+ + csn => ura + NH3 | cytosol | - | - | -
ijo1366_ECOLI_25_FEENTERR3 | rbflvrd + 2 feenter => 2 Fe2+ + 2 H+ + Riboflavin + 2 Enterochelin | cytosol | - | - | -
ijo1366_ECOLI_966_NADN | H2O + NAD => H+ + Nicotinamide + adprib | cytosol | - | - | -
nitrite oxidase | O2 + 2 no2 => 2 no3 | cytosol | - | - | -
ijo1366_ECOLI_925_PSD120 | H+ + Phosphatidylserine (didodecanoyl, n-C12:0) => CO2 + Phosphatidylethanolamine (didodecanoyl, n-C12:0) | cytosol | - | - | -
rxn04133 | H2O + 5-Hydroxyisourate <=> CO2 + (S)-(+)-allantoin | cytosol | - | - | -
hexadecanal:NAD+ oxidoreductase (CoA-acylating) | NAD + CoA + Hexadecanal <=> NADH + H+ + Palmitoyl-CoA | cytosol | - | - | -
ijo1366_ECOLI_741_ACOAD7f | FAD + Palmitoyl-CoA <=> fadh2 + hdcoa | cytosol | - | - | -
ijo1366_ECOLI_54_AAMYL | 1,4-alpha-D-glucan => Maltohexaose | cytosol | - | - | -
ijo1366_ECOLI_1087_MLTP2 | Phosphate + Maltohexaose <=> Glucose-1-phosphate + Maltopentaose | cytosol | - | - | -
ijo1366_ECOLI_1083_AMALT3 | Maltose + Maltopentaose => D-Glucose + Maltohexaose | cytosol | - | - | -
ijo1366_ECOLI_956_MLTG3 | H2O + Maltopentaose => D-Glucose + maltttr | cytosol | - | - | -
ijo1366_ECOLI_958_MLTG2 | H2O + maltttr => D-Glucose + malttr | cytosol | - | - | -
ijo1366_ECOLI_957_MLTG1 | H2O + malttr => D-Glucose + Maltose | cytosol | - | - | -
ijo1366_ECOLI_81_2AGPEAT120 | 2-Acyl-sn-glycero-3-phosphoethanolamine (n-C12:0) + ATP + ddca => PPi + AMP + Phosphatidylethanolamine (didodecanoyl, n-C12:0) | cytosol | - | - | -
ijo1366_ECOLI_3_PPBNGS | 2 5aop => 2 H2O + H+ + ppbng | cytosol | - | - | -
ijo1366_ECOLI_934_HMBS | H2O + 4 ppbng => Hydroxymethylbilane + 4 NH3 | cytosol | - | - | -
ijo1366_ECOLI_1048_UPP3S | Hydroxymethylbilane => H2O + UroporphyrinogenIII | cytosol | - | - | -
ijo1366_ECOLI_39_UPPDC1 | 4 H+ + UroporphyrinogenIII => 4 CO2 + cpppg3 | cytosol | - | - | -
ijo1366_ECOLI_635_CPPPGO | O2 + 2 H+ + cpppg3 => 2 H2O + 2 CO2 + pppg9 | cytosol | - | - | -
ijo1366_ECOLI_391_ALLTAMH | 2 H2O + 2 H+ + alltt => CO2 + urdglyc + 2 NH3 | cytosol | - | - | -
ijo1366_ECOLI_1106_URDGLYCD | NAD + urdglyc => NADH + H+ + oxur | cytosol | - | - | -
ijo1366_ECOLI_575_BETALDHx | H2O + NAD + betald => NADH + 2 H+ + glyb | cytosol | - | - | -
Ferroxamine reductase | rbflvrd + 2 Generic ferrioxamine-Fe-III => 2 Fe2+ + 2 H+ + Riboflavin + 2 feoxam-un | cytosol | - | - | -
ijo1366_ECOLI_160_LPLIPAL2A181 | 2-octadec-11-enoyl-sn-glycerol 3-phosphate + H2O => 2 H+ + Glycerol-3-phosphate + Octadecenoate (n-C18:1) | cytosol | - | - | -
ijo1366_ECOLI_586_FDMO4 | O2 + Butanesulfonate + Reduced FMN => H2O + fmn + H+ + Sulfite + btal | cytosol | - | - | -
Aldehyde dehydrogenase (phenylacetaldehyde, NAD) | H2O + NAD + pacald <=> NADH + 2 H+ + pac | cytosol | - | - | -
1-Hydroxy-2-naphthoate:oxygen 1,2-oxidoreductase (decyclizing) | O2 + 1-Hydroxy-2-naphthoate <=> trans-2'-Carboxybenzalpyruvate | cytosol | - | - | -
ijo1366_ECOLI_409_AGM4PA | H2O + N-Acetyl-D-glucosamine(anhydrous)N-Acetylmuramyl-tetrapeptide => L-alanine-D-glutamate-meso-2,6-diaminoheptanedioate-D-alanine + N-Acetyl-D-glucosamine(anhydrous)N-Acetylmuramic acid | cytosol | - | - | -
ijo1366_ECOLI_690_DHCINDO | O2 + 2,3-dihydroxicinnamic acid => H+ + 2-hydroxy-6-ketononatrienedioate | cytosol | - | - | -
ijo1366_ECOLI_181_3KGK | ATP + 3dhguln => 3-keto-L-gulonate-6-phosphate + ADP + H+ | cytosol | - | - | -
ijo1366_ECOLI_653_CYNTAH | 3 H+ + hco3 + cynt => 2 CO2 + NH3 | cytosol | - | - | -
rxn11517 | Cholesterol => 2 H+ + Provitamin D3 | cytosol | - | - | -
ijo1366_ECOLI_400_ADK3 | AMP + GTP <=> ADP + gdp | cytosol | - | - | -
ijo1366_ECOLI_654_CYSDDS | H2O + D-Cysteine => Pyruvate + H2S + NH3 | cytosol | - | - | -
NADH:N-hydroxy-2-acetamidofluorene N-oxidoreductase | H2O + NAD + 2-Acetamidofluorene <=> NADH + H+ + N-Hydroxy-2-acetamidofluorene | cytosol | - | - | -
ijo1366_ECOLI_516_GTPDPK | ATP + GTP => AMP + H+ + gdptp | cytosol | - | - | -
Guanosine 3'-diphosphate 5'-triphosphate 3'-diphosphatase | H2O + gdptp => PPi + GTP | cytosol | - | - | -
Diacetylchitobiose-6-phosphate hydrolase | H2O + Diacetylchitobiose-6-phosphate => N-Acetyl-D-glucosamine + acgam6p | cytosol | - | - | -
ijo1366_ECOLI_452_CYTK1 | ATP + CMP <=> ADP + cdp | cytosol | - | - | -
ijo1366_ECOLI_592_RNDR3 | cdp + trdrd => H2O + trdox + dcdp | cytosol | - | - | -
ijo1366_ECOLI_919_TRDR | NADPH + H+ + trdox => NADP + trdrd | cytosol | - | - | -
ijo1366_ECOLI_1117_PAPSR | 3-phosphoadenylylsulfate + trdrd => Adenosine 3-5-bisphosphate + 2 H+ + Sulfite + trdox | cytosol | - | - | -
Ap4A synthetase | 2 ATP + H+ => PPi + AppppA | cytosol | - | - | -
ijo1366_ECOLI_415_AP4AH | H2O + AppppA => 2 ADP + 2 H+ | cytosol | - | - | -
Pyrimidine-nucleoside:orthophosphate alpha-D-ribosyltransferase | Phosphate + N-D-Ribosylpyrimidine <=> H+ + Pyrimidine + Ribose 1-phosphate | cytosol | - | - | -
ijo1366_ECOLI_551_PYDXNK | ATP + pydxn => ADP + H+ + pdx5p | cytosol | - | - | -
Nucleoside:oxygen 5'-oxidoreductase (H2O2-forming) | H2O + 2 O2 + adn <=> 2 H2O2 + 9-Riburonosyladenine | cytosol | - | - | -
ijo1366_ECOLI_742_PROD2 | FAD + L-Proline => H+ + fadh2 + 1pyr5c | cytosol | - | - | -
ijo1366_ECOLI_1016_SDPDS | H2O + sl26da => Succinate + 26dap-LL | cytosol | - | - | -
ijo1366_ECOLI_78_DAPE | 26dap-LL <=> 26dap-M | cytosol | - | - | -
ijo1366_ECOLI_80_DAPDC | H+ + 26dap-M => CO2 + L-Lysine | cytosol | - | - | -
L-lysine:oxygen 6-oxidoreductase (deaminating) | H2O + O2 + L-Lysine <=> NH3 + H2O2 + Allysine | cytosol | - | - | -
ijo1366_ECOLI_399_ADK1 | ATP + AMP <=> 2 ADP | cytosol | - | - | -
SUF [4Fe-4S] Transfer | 4 H+ + SufBCD with bound [4Fe-4S] cluster => [4Fe-4S] iron-sulfur cluster + SufBCD scaffold complex | cytosol | - | - | -
ijo1366_ECOLI_969_SGSAD | H2O + NAD + sucgsa => NADH + 2 H+ + sucglu | cytosol | - | - | -
NADH:hydrogen-peroxide oxidoreductase | NADH + H2O2 + H+ => 2 H2O + NAD | cytosol | - | - | -
ijo1366_ECOLI_697_DNMPPA | H2O + dhpmp => Phosphate + dhnpt | cytosol | - | - | -
ECOLI_693_DHNPA2 | dhnpt => 6-hydroxymethyl dihydropterin + gcald | cytosol | - | - | -
ijo1366_ECOLI_520_NMNAT | ATP + H+ + Nicotinamide ribonucleotide => NAD + PPi | cytosol | - | - | -
rxn04132 | H2O + 5-Hydroxyisourate <=> CO2 + (R)-Allantoin | cytosol | - | - | -
ijo1366_ECOLI_284_AACTOOR | H2O + O2 + aact => H2O2 + mthgxl + NH3 | cytosol | - | - | -
ijo1366_ECOLI_943_ICHORT | H2O + ichor => Pyruvate + 23ddhb | cytosol | - | - | -
ijo1366_ECOLI_65_DHBD | NAD + 23ddhb <=> NADH + H+ + 23dhb | cytosol | - | - | -
ijo1366_ECOLI_66_DHBS | ATP + H+ + 23dhb => PPi + 23dhba | cytosol | - | - | -
ijo1366_ECOLI_539_HEX4 | ATP + man => ADP + H+ + man6p | cytosol | - | - | -
ijo1366_ECOLI_852_GP4GH | H2O + gp4g => 2 gdp + 2 H+ | cytosol | - | - | -
ECOLI_23_FECRMR3 | rbflvrd + 2 fecrm => 2 Fe2+ + 2 H+ + Riboflavin + 2 fecrm-un | cytosol | - | - | -
ditrans,hexacis-nonaprenyl-diphosphate:isopentenyl-diphosphatenonaprenylcistransferase | ipdp + ditrans,hexacis-Nonaprenyl diphosphate <=> PPi + all trans Decaprenyl diphosphate | cytosol | - | - | -
4,4-dimethyl-5a-cholest-7-en-3b-ol,hydrogen-donor:oxygen | NADH + O2 + H+ + 4beta-Hydroxymethyl-4alpha-methyl-5alpha-cholest-7-en-3beta-ol <=> 2 H2O + NAD + 3beta-Hydroxy-4beta-methyl-5alpha-cholest-7-ene-4alpha-carbaldehyde | cytosol | - | - | -
ijo1366_ECOLI_266_IDOND | NADH + H+ + 5dglcn <=> NAD + idon-L | cytosol | - | - | -
ijo1366_ECOLI_570_NDPK2 | ATP + udp <=> ADP + UTP | cytosol | - | - | -
ECOLI_195_HACD5i | NAD + 3hddcoa => NADH + H+ + 3oddcoa | cytosol | - | - | -
ijo1366_ECOLI_555_RBK_L1 | ATP + L-Ribulose => ADP + H+ + L-ribulose-5-phosphate | cytosol | - | - | -
ijo1366_ECOLI_541_NADK | ATP + NAD => NADP + ADP + H+ | cytosol | - | - | -
ijo1366_ECOLI_1075_LYXI | lyx-L => xylu-L | cytosol | - | - | -
ijo1366_ECOLI_763_FDMO | O2 + isetac + Reduced FMN => H2O + fmn + H+ + Sulfite + gcald | cytosol | - | - | -
ijo1366_ECOLI_660_CYTDH | H2O + cytd => rib-D + csn | cytosol | - | - | -
ijo1366_ECOLI_556_RBK | ATP + rib-D => ADP + H+ + ribose-5-phosphate | cytosol | - | - | -
D-Ribose ketol-isomerase | rib-D <=> D-Ribulose | cytosol | - | - | -
Oxepin-CoA hydrolase/ 3-oxo-5,6-dehydrosuberyl-CoA semialdehyde dehydrogenase (NADP+) | 2-oxepin-2(3H)-ylideneacetyl-CoA + 2 H2O + NADP => 3-oxo-5,6-dehydrosuberyl-CoA + NADPH + 2 H+ | cytosol | - | - | -
ijo1366_ECOLI_923_OMPDC | H+ + orot5p => CO2 + ump | cytosol | - | - | -
ijo1366_ECOLI_828_G5SADs | glu5sa => H2O + H+ + 1pyr5c | cytosol | - | - | -
ijo1366_ECOLI_587_PDE1 | H2O + camp => AMP + H+ | cytosol | - | - | -
rxn01440 | H2O + O2 + gam <=> H2O2 + Glucosaminate | cytosol | - | - | -
D(-)-tartrate dehydratase | tartr-D => H2O + Oxaloacetate | cytosol | - | - | -
ijo1366_ECOLI_393_ALTRH | altrn => H2O + 2ddglcn | cytosol | - | - | -
ijo1366_ECOLI_616_AMPTASECG | H2O + cgly => Glycine + L-Cysteine | cytosol | - | - | -
ijo1366_ECOLI_149_LPLIPAL2A160 | 2-hexadecanoyl-sn-glycerol 3-phosphate + H2O => 2 H+ + Glycerol-3-phosphate + hdca | cytosol | - | - | -
(R)-Lactaldehyde:NAD+ oxidoreductase (glutathione-formylating) | NAD + GSH + lald-D <=> NADH + H+ + lgt-S | cytosol | - | - | -
ijo1366_ECOLI_225_3OAR181 | 3-oxo-cis-vacc-11-enoyl-[acyl-carrier protein] + NADPH + H+ => (R)-3-hydroxy-cis-vacc-11-enoyl-[acyl-carrier protein] + NADP | cytosol | - | - | -
4-Hydroxy-3-methoxybenzoate:oxygen oxidoreductase | H2O + NAD + Vanillate <=> NADH + O2 + H+ + Vanillin | cytosol | - | - | -
ijo1366_ECOLI_262_PRASCS | ATP + L-Aspartate + 5aizc => ADP + Phosphate + H+ + 25aics | cytosol | - | - | -
rxn12008 | ipdp + all-trans-Heptaprenyl diphosphate => PPi + octdp | cytosol | - | - | -
ijo1366_ECOLI_317_AMANK | ATP + acmana => ADP + H+ + acmanap | cytosol | - | - | -
ijo1366_ECOLI_263_AIRC3 | 5aizc <=> 5-phosphoribosyl-5-carboxyaminoimidazole | cytosol | - | - | -
ijo1366_ECOLI_812_GGPTRCO | H2O + O2 + Gamma-glutamyl-putrescine => H2O2 + NH3 + Gamma-glutamyl-gamma-butyraldehyde | cytosol | - | - | -
rxn02180 | NADPH + H+ + Pregnan-21-al <=> NADP + Pregnan-21-ol | cytosol | - | - | -
ijo1366_ECOLI_517_SADT2 | H2O + ATP + GTP + Sulfate => Phosphate + PPi + gdp + APS | cytosol | - | - | -
ijo1366_ECOLI_418_ADSK | ATP + APS => ADP + 3-phosphoadenylylsulfate + H+ | cytosol | - | - | -
ijo1366_ECOLI_855_PAPSR2 | 3-phosphoadenylylsulfate + Glutaredoxin (reduced) => Adenosine 3-5-bisphosphate + 2 H+ + Sulfite + Glutaredoxin (oxidized) | cytosol | - | - | -
ECOLI_199_HACD2i | NAD + 3hhcoa => NADH + H+ + 3ohcoa | cytosol | - | - | -
ijo1366_ECOLI_935_FACOAE161 | H2O + Hexadecenoyl-CoA (n-C16:1CoA) => CoA + H+ + Hexadecenoate (n-C16:1) | cytosol | - | - | -
ijo1366_ECOLI_48_DAGK140 | 1,2-Diacyl-sn-glycerol (ditetradecanoyl, n-C14:0) + ATP => ADP + H+ + 1,2-ditetradecanoyl-sn-glycerol 3-phosphate | cytosol | - | - | -
2-Dehydro-L-gulonate reductase to gluconate (NADH) | 2-Dehydro-L-gulonate + NADH + H+ => NAD + glcn | cytosol | - | - | -
ijo1366_ECOLI_752_FBP | H2O + D-fructose-1,6-bisphosphate => Phosphate + D-fructose-6-phosphate | cytosol | - | - | -
1,2-dihydrosantonin:NAD+ 1,2-oxidoreductase | NAD + 1,2-Dihydrosantonin <=> NADH + H+ + alpha-Santonin | cytosol | - | - | -
ijo1366_ECOLI_515_GSPMDS | ATP + GSH + Spermidine => ADP + Phosphate + H+ + Glutathionylspermidine | cytosol | - | - | -
3alpha,7alpha-Dihydroxy-5beta-cholestan-26-al:NAD+ oxidoreductase | H2O + NAD + 3alpha,7alpha-Dihydroxy-5beta-cholestan-26-al <=> NADH + H+ + 3alpha,7alpha-Dihydroxy-5beta-cholestanate | cytosol | - | - | -
Cystathionine L-homocysteine-lyase (deaminating) | H2O + Cystathionine => NH3 + Pyruvate + Homocysteine | cytosol | - | - | -
ijo1366_ECOLI_1045_HCYSMT2 | Homocysteine + mmet => 2 L-Methionine + H+ | cytosol | - | - | -
ijo1366_ECOLI_179_IPPMIa | 3c2hmp <=> H2O + 2ippm | cytosol | - | - | -
ijo1366_ECOLI_112_LPLIPAL2G160 | 2-Acyl-sn-glycero-3-phosphoglycerol (n-C16:0) + H2O => H+ + hdca + Glycerophosphoglycerol | cytosol | - | - | -
Cyclic pyranopterin monophosphate synthase | H2O + GTP => PPi + Cyclic pyranopterin monophosphate; C18239 | cytosol | - | - | -
ijo1366_ECOLI_187_ECOAH1 | 3hbcoa <=> H2O + b2coa | cytosol | - | - | -
ijo1366_ECOLI_1000_PGPP180 | H2O + Phosphatidylglycerophosphate (dioctadecanoyl, n-C18:0) => Phosphate + Phosphatidylglycerol (dioctadecanoyl, n-C18:0) | cytosol | - | - | -
NADPH:4-nitroquinoline-N-oxide oxidoreductase | 2 NADPH + 2 H+ + 4-Nitroquinoline 1-oxide <=> H2O + 2 NADP + 4-Hydroxyaminoquinoline N-oxide | cytosol | - | - | -
CoA:NAD+ oxidoreductase | NAD + 2 CoA <=> NADH + H+ + CoA-disulfide | cytosol | - | - | -
ijo1366_ECOLI_447_ATHRDHr | NADP + athr-L <=> NADPH + H+ + 2aobut | cytosol | - | - | -
ijo1366_ECOLI_413_AM4PA | H2O + 1,6-anhydrous-N-Acetylmuramyl-tetrapeptide => L-alanine-D-glutamate-meso-2,6-diaminoheptanedioate-D-alanine + anhm | cytosol | - | - | -
ECOLI_746_FE3HOXR1 | fadh2 + 2 fe3hox => FAD + 2 Fe2+ + 2 H+ + 2 fe3hox-un | cytosol | - | - | -
3-hydroxyacyl-CoA dehydrogenase (3-oxotetradecanoyl-CoA) | NADH + H+ + 3otdcoa <=> NAD + 3htdcoa | cytosol | - | - | -
ijo1366_ECOLI_756_FE3DHBZR | Ferric 2,3-dihydroxybenzoylserine => 2,3-dihydroxybenzoylserine + fe3 | cytosol | - | - | -
ijo1366_ECOLI_70_KARA1 | NADP + 23dhmb <=> NADPH + H+ + alac-S | cytosol | - | - | -
rxn02543 | Tropine + Tropate => H2O + Daturine | cytosol | - | - | -
ijo1366_ECOLI_550_PYDXK | ATP + pydx => ADP + Pyridoxal phosphate + H+ | cytosol | - | - | -
ijo1366_ECOLI_253_HOPNTAL | 4h2opntn => Pyruvate + Acetaldehyde | cytosol | - | - | -
ijo1366_ECOLI_424_ARGDC | L-Arginine + H+ => CO2 + agm | cytosol | - | - | -
ijo1366_ECOLI_603_CDAPPA181 | H2O + CDP-1,2-dioctadec-11-enoylglycerol => CMP + 2 H+ + 1,2-dioctadec-11-enoyl-sn-glycerol 3-phosphate | cytosol | - | - | -
glutathione:NAD+ oxidoreductase | NAD + 2 GSH <=> NADH + H+ + gthox | cytosol | - | - | -
ijo1366_ECOLI_893_NADH5 | NADH + H+ + Q => NAD + QH2 | cytosol | - | - | -
ijo1366_ECOLI_167_OMPHHX | 0.5 O2 + 2-Octaprenyl-6-methoxyphenol => 2-Octaprenyl-6-methoxy-1,4-benzoquinol | cytosol | - | - | -
ECOLI_1055_SHCHCS2 | ichor + C05816 => Pyruvate + TPP + 2shchc | cytosol | - | - | -
ijo1366_ECOLI_1107_NODOx | NADH + 2 O2 + 2 no => NAD + H+ + 2 no3 | cytosol | - | - | -
ijo1366_ECOLI_278_EDD | 6pgc => H2O + 2ddg6p | cytosol | - | - | -
ijo1366_ECOLI_411_AM3PA | H2O + 1,6-anhydrous-N-Acetylmuramyl-tripeptide => L-alanine-D-glutamate-meso-2,6-diaminoheptanedioate + anhm | cytosol | - | - | -
ijo1366_ECOLI_549_PYDAMK | ATP + pydam => ADP + H+ + pyam5p | cytosol | - | - | -
ijo1366_ECOLI_978_PYAM5PO | H2O + O2 + pyam5p => Pyridoxal phosphate + H2O2 + NH3 | cytosol | - | - | -
ijo1366_ECOLI_983_FACOAE181 | H2O + Octadecenoyl-CoA (n-C18:1CoA) => CoA + H+ + Octadecenoate (n-C18:1) | cytosol | - | - | -
ijo1366_ECOLI_606_CDAPPA180 | H2O + CDP-1,2-dioctadecanoylglycerol => CMP + 2 H+ + 1,2-dioctadecanoyl-sn-glycerol 3-phosphate | cytosol | - | - | -
ijo1366_ECOLI_85_LPLIPAL2E140 | 2-Acyl-sn-glycero-3-phosphoethanolamine (n-C14:0) + H2O => H+ + g3pe + ttdca | cytosol | - | - | -
ijo1366_ECOLI_1033_UM4PCP | H2O + um4p => D-Alanine + ugmd | cytosol | - | - | -
ECOLI_478_URIDK2r | ATP + dump <=> ADP + dudp | cytosol | - | - | -
L-Sorbose:oxygen 5-oxidoreductase | O2 + L-Sorbose <=> H2O2 + 5-Dehydro-D-fructose | cytosol | - | - | -
ijo1366_ECOLI_265_APRAUR | NADPH + H+ + 5apru => NADP + 5aprbu | cytosol | - | - | -
ijo1366_ECOLI_264_PMDPHT | H2O + 5aprbu => Phosphate + 4r5au | cytosol | - | - | -